EMBL GEMs Fructobacillus pseudoficulneus DSM 15468: Energy Metabolism
Organism: Fructobacillus pseudoficulneus DSM 15468
3 reactions.
The model file names no subsystems; reactions are grouped by the subsystem or pathway that their identifiers have in BiGG, VMH, KEGG or MetaCyc, so a group may be only a fragment of its pathway.

1. Menaquinone:FAD oxidoreductase (FADMQOR)
   FADH2 + Menaquinone 8 => FAD + Menaquinol 8  (cytosol)

2. Quinon:iron(III) oxidoreductase (FERIRDe)
   2 Fe3+ [extracellular space] + Ubiquinol [cytosol] => 2 Fe2+ [extracellular space] + 2 H+ [extracellular space] + Ubiquinone [cytosol]

3. NAD:FAD oxidoreductase (NADFADOR)
   FADH2 + 2 NAD+ + Ferredoxin (reduced form 4:2) <=> FAD + 2 NADH + Ferredoxin (oxidized form 4:2)  (cytosol)